Cholesterol metabolism in Mycobacterium avium subsp paratuberculosis S5
Subsystem of AGORA2 Mycobacterium avium subsp paratuberculosis S5, a genome-scale metabolic model of Mycobacterium avium subsp paratuberculosis S5, version 2.01. It holds 4 reactions and 5 genes.
Reactions are grouped by the subsystem they have in other AGORA2 strains.

reaction | equation | compartment | EC | gene rule | PMID
Dimethylallyltranstransferase | Dimethylallyl diphosphate + Isopentenyl diphosphate -> Geranyl diphosphate + Diphosphate | cytoplasm | 2.5.1.1 | unknown gene and (D522_RS20140 or D522_RS11120 or D522_RS16250) and unknown genes | -
Geranyltranstransferase | Geranyl diphosphate + Isopentenyl diphosphate -> Farnesyl diphosphate + Diphosphate | cytoplasm | 2.5.1.10 | D522_RS21225 or ((D522_RS20140 or D522_RS16250 or D522_RS11120) and unknown genes | -
Farnesyltranstransferase | Farnesyl diphosphate + Isopentenyl diphosphate -> 2-trans,6-trans,10-trans-geranylgeranyl diphosphate(3-) + Diphosphate | cytoplasm | 2.5.1.29 | D522_RS21225 or D522_RS20140 or D522_RS11120 or D522_RS16250 | -
Squalene epoxidase (nad[c]) | H+ + NADH + O2 + squalene -> (S)-2,3-epoxysqualene + H2O + NAD+ | cytoplasm | - | WP_003874401.1 | -

Genes: D522_RS20140, D522_RS11120, D522_RS16250, D522_RS21225, WP_003874401.1